Selenocompound metabolism in Oligella urethralis
Subsystem of 90245.4 (emmamglass/PATHGENN), a genome-scale metabolic model of Oligella urethralis. It holds 7 reactions and 27 genes.
The model file names no subsystems; reactions are grouped by the subsystem or pathway that their identifiers have in BiGG, VMH, KEGG or MetaCyc, so a group may be only a fragment of its pathway.
The model names genes by KEGG entries, such as anc:GBB76_10480. These are probably homologs, not this organism's own genes.

1. ATP:selenate adenylyltransferase (rxn23129_c), EC 2.7.7.4
   Selenate + ATP <-> PPi + Adenylylselenate  (cytosol)
   Genes: anc:GBB76_10480 or mee:DA075_27050 or sno:Snov_3279 or rpe:RPE_1761 or plan:A1s21148_05190 or our:CEQ07_00705 or our:CEQ07_10725 or our:CEQ07_10730 or brr:C1N80_09495 or pmob:HG718_01310

2. Hydrogen selenide:NADP+ oxidoreductase (rxn32752_c), EC 1.8.1.-, 1.8.1.9
   Selenite + 3 NADPH + 4 H+ <-> Selenide + 3 H2O + 3 NADP  (cytosol)
   Genes: miu:ABE85_23390 or our:CEQ07_02695 or goc:CXX93_12790 or mshg:MSG_02142 or rop:ROP_71870 or our:CEQ07_02135 or ipo:Ilyop_2474 or git:C6V83_10585

3. Selenide,Water Dikinase (rxn27531_c), EC 2.7.9.3
   H2O + ATP + Selenide <-> Phosphate + AMP + H+ + Selenophosphate  (cytosol)
   Genes: our:CEQ07_06080 or bmed:GYM46_14115

4. Selenocysteine synthase (rxn35492_c), EC 2.9.1.1
   Selenophosphate + L-Seryl-tRNA(Sec) <-> L-Selenocysteinyl-tRNA(Sec) + Phosphate + 2 H+  (cytosol)
   Genes: our:CEQ07_06095

5. methaneselenol:NADP+ oxidoreductase (rxn16213_c), EC 1.8.1.9
   Methylselenic acid + 2 NADPH + 3 H+ <-> Methaneselenol + 2 H2O + 2 NADP  (cytosol)
   Genes: miu:ABE85_23390 or our:CEQ07_02695 or goc:CXX93_12790 or mshg:MSG_02142 or rop:ROP_71870 or our:CEQ07_02135 or ipo:Ilyop_2474 or git:C6V83_10585

6. Selenocystathionine L-homocysteine-lyase (deaminating) (rxn03379_c), EC 4.4.1.8
   Selenocystathionine + H2O <-> NH3 + Pyruvate + Selenohomocysteine  (cytosol)
   Genes: our:CEQ07_11615 or pci:PCH70_24310

7. 5-methyltetrahydropteroyltri-L-glutamate:L-selenohomocysteine Se-methyltransferase (rxn16206_c), EC 2.1.1.13, 2.1.1.14
   Selenohomocysteine + 5-Methyltetrahydropteroyltri-L-glutamate <-> Selenomethionine + Tetrahydropteroyltri-L-glutamate  (cytosol)
   Genes: our:CEQ07_06275 or daa:AKL17_2636 or our:CEQ07_02150 or our:CEQ07_10745

Genes: anc:GBB76_10480, mee:DA075_27050, sno:Snov_3279, rpe:RPE_1761, plan:A1s21148_05190, our:CEQ07_00705, our:CEQ07_10725, our:CEQ07_10730, brr:C1N80_09495, pmob:HG718_01310, our:CEQ07_06275, daa:AKL17_2636, our:CEQ07_02150, our:CEQ07_10745, miu:ABE85_23390, our:CEQ07_02695, goc:CXX93_12790, mshg:MSG_02142, rop:ROP_71870, our:CEQ07_02135, ipo:Ilyop_2474, git:C6V83_10585, our:CEQ07_06095, our:CEQ07_06080, bmed:GYM46_14115, our:CEQ07_11615, pci:PCH70_24310